Alternate Carbon and Nitrogen source, Dipeptide Metabolism in an organism or community that the file does not name
Subsystem of SRR9222439.asm1 (Gibbons-Lab/2021_microbiome_course_data), a genome-scale metabolic model of an organism or community that the file does not name. It holds 13 reactions and 1 gene.
The model file names no subsystems; reactions are grouped by the subsystem or pathway that their identifiers have in BiGG, VMH, KEGG or MetaCyc, so a group may be only a fragment of its pathway.

1. Aminopeptidase  Ala His (AMPTASEAH)
   L alaninylhistidine + H2O => L-Alanine + L-Histidine  (cytosol)
   Genes: k141_76_529

2. Aminopeptidase  Ala Leu (AMPTASEAL)
   L alaninylleucine + H2O => L-Alanine + L-Leucine  (cytosol)
   Genes: k141_76_529

3. Hydrolysis of Leucylleucine in the small intestine for cellular uptake (LEULEULAPc), EC 3.4.13
   H2O + Leucylleucine <=> 2 L-Leucine  (cytosol)
   Genes: k141_76_529

4. Aminopeptidase  Ala Thr (AMPTASEAT)
   L alaninylthreonine + H2O => L-Alanine + L-Threonine  (cytosol)
   Genes: k141_76_529

5. Aminopeptidase  Ala Trp (AMPTASEATRP)
   L alaninyltryptophan + H2O => L-Alanine + L-Tryptophan  (cytosol)
   Genes: k141_76_529

6. Aminopeptidase  Gly Gln (AMPTASEGGLN)
   L glycinylglutamine + H2O => L-Glutamine + Glycine  (cytosol)
   Genes: k141_76_529

7. Aminopeptidase  Gly Glu (AMPTASEGGLU)
   L glycinylglutamate + H2O => L-Glutamate + Glycine  (cytosol)
   Genes: k141_76_529

8. Aminopeptidase  Gly Met (AMPTASEGM)
   L Glycinylmethionine + H2O => Glycine + L-Methionine  (cytosol)
   Genes: k141_76_529

9. Aminopeptidase  Gly Ser (AMPTASEGS)
   L glycinylserine + H2O => Glycine + L-Serine  (cytosol)
   Genes: k141_76_529

10. Aminopeptidase  His Gly (AMPTASEHG)
   H2O + L histidinylglycine => Glycine + L-Histidine  (cytosol)
   Genes: k141_76_529

11. Aminopeptidase  His His (AMPTASEHH)
   H2O + L histidinylhistidine => 2 L-Histidine  (cytosol)
   Genes: k141_76_529

12. Hydrolysis of glycylycine for uptake (GLYGLYCNc)
   Glycylglycine + H2O => 2 Glycine  (cytosol)
   Genes: k141_76_529

13. Hydrolysis of glycylphenylalanine (GLYPHEHYc), EC 3.4.11.2
   Glycylphenylalanine + H2O => Glycine + L-Phenylalanine  (cytosol)
   Genes: k141_76_529